Transport, Inner Membrane in Escherichia coli str. K-12 substr. MG1655 (part 2 of 3)
Subsystem of iML1515 (ecModels, model), a genome-scale metabolic model of Escherichia coli str. K-12 substr. MG1655. It holds 366 reactions and 299 genes.

129. L-glutamate transport via proton symport, reversible (periplasm)
   H+ [periplasm] + L-Glutamate [periplasm] <-> H+ [cytosol] + L-Glutamate [cytosol]
   Genes: gltP [b4077]

130. Na+/glutamate symport (periplasm)
   Sodium [periplasm] + L-Glutamate [periplasm] -> L-Glutamate [cytosol] + Sodium [cytosol]
   Genes: gltS [b3653]

131. Glyceraldehyde facilitated diffusion (periplasm)
   D-Glyceraldehyde [periplasm] <-> D-Glyceraldehyde [cytosol]
   Genes: glpF [b3927]

132. 1,4-alpha-D-glucan transport via ABC system (periplasm)
   1,4-alpha-D-glucan [periplasm] + ATP [cytosol] + H2O [cytosol] -> H+ [cytosol] + ADP [cytosol] + Phosphate [cytosol] + 1,4-alpha-D-glucan [cytosol]
   Genes: malK [b4035] and malG [b4032] and malE [b4034] and malF [b4033]

133. D-fructuronate transport via proton symport, reversible (periplasm)
   H+ [periplasm] + D-Fructuronate [periplasm] <-> H+ [cytosol] + D-Fructuronate [cytosol]
   Genes: gntP [b4321]

134. D-glycerate transport via proton symport, reversible (periplasm)
   H+ [periplasm] + (R)-Glycerate [periplasm] <-> H+ [cytosol] + (R)-Glycerate [cytosol]
   Genes: garP [b3127] or gudP [b2789]

135. Glycerol-3-phosphate : phosphate antiporter (periplasm)
   Phosphate [cytosol] + Glycerol 3-phosphate [periplasm] -> Glycerol 3-phosphate [cytosol] + Phosphate [periplasm]
   Genes: glpT [b2240]

136. Glycolate transport via sodium symport (periplasm)
   Sodium [periplasm] + Glycolate [periplasm] -> Glycolate [cytosol] + Sodium [cytosol]
   Genes: actP [b4067]

137. Glycolate transport via proton symport, reversible (periplasm)
   H+ [periplasm] + Glycolate [periplasm] <-> H+ [cytosol] + Glycolate [cytosol]
   Genes: lldP [b3603] or glcA [b2975]

138. Glycerol transport via channel (periplasm)
   Glycerol [cytosol] <-> Glycerol [periplasm]
   Genes: glpF [b3927] (can also be spontaneous)

139. H2O transport via diffusion (periplasm)
   H2O [periplasm] <-> H2O [cytosol]
   Genes: aqpZ [b0875] (can also be spontaneous)

140. 3-hydroxycinnamic acid transport via proton symport, reversible (periplasm)
   H+ [periplasm] + 3-hydroxycinnamic acid [periplasm] <-> H+ [cytosol] + 3-hydroxycinnamic acid [cytosol]
   Genes: mhpT [b0353]

141. L-histidine transport via ABC system (periplasm), EC 3.6.3.21
   L-Histidine [periplasm] + ATP [cytosol] + H2O [cytosol] -> H+ [cytosol] + ADP [cytosol] + Phosphate [cytosol] + L-Histidine [cytosol]
   Genes: hisQ [b2308] and hisM [b2307] and hisP [b2306] and hisJ [b2309]

142. L-histidine reversible transport via proton symport (periplasm)
   H+ [periplasm] + L-Histidine [periplasm] <-> H+ [cytosol] + L-Histidine [cytosol]
   Genes: aroP [b0112]

143. Galactitol transport via PEP:Pyr PTS (periplasm)
   Phosphoenolpyruvate [cytosol] + Galactitol [periplasm] -> Galactitol 1-phosphate [cytosol] + Pyruvate [cytosol]
   Genes: gatB [b2093] and ptsH [b2415] and gatC [b2092] and gatA [b2094] and ptsI [b2416]

144. D-galacturonate transport via proton symport, reversible (periplasm)
   H+ [periplasm] + D-Galacturonate [periplasm] <-> H+ [cytosol] + D-Galacturonate [cytosol]
   Genes: exuT [b3093]

145. D-gluconate transport via proton symport, reversible (periplasm)
   H+ [periplasm] + D-Gluconate [periplasm] <-> H+ [cytosol] + D-Gluconate [cytosol]
   Genes: gntT [b3415] or gntP [b4321] or gntU [b4476] or idnT [b4265]

146. D-glucose transport via PEP:Pyr PTS (periplasm)
   Phosphoenolpyruvate [cytosol] + D-Glucose [periplasm] -> D-Glucose 6-phosphate [cytosol] + Pyruvate [cytosol]
   Genes: (ptsH [b2415] and ptsG [b1101] and ptsI [b2416] and crr [b2417]) or (crr [b2417] and malX [b1621] and ptsH [b2415] and ptsI [b2416]) or (manX [b1817] and ptsH [b2415] and manZ [b1819] and manY [b1818] and ptsI [b2416])

147. D-glucarate transport via proton symport, reversible (periplasm)
   H+ [periplasm] + D-Glucarate [periplasm] <-> H+ [cytosol] + D-Glucarate [cytosol]
   Genes: garP [b3127] or gudP [b2789]

148. D-glucose transport in via proton symport (periplasm)
   H+ [periplasm] + D-Glucose [periplasm] -> H+ [cytosol] + D-Glucose [cytosol]
   Genes: galP [b2943]

149. D-glucuronate transport via proton symport, reversible (periplasm)
   H+ [periplasm] + D-Glucuronate [periplasm] <-> H+ [cytosol] + D-Glucuronate [cytosol]
   Genes: kdgT [b3909] or exuT [b3093]

150. N-acetylmuramate transport via PEP:Pyr PTS (periplasm)
   Phosphoenolpyruvate [cytosol] + N-Acetylmuramate [periplasm] -> N-acetylmuramate 6-phosphate [cytosol] + Pyruvate [cytosol]
   Genes: ptsH [b2415] and crr [b2417] and ptsI [b2416] and murP [b2429]

151. Urea transport via facilitate diffusion (periplasm)
   Urea [periplasm] <-> Urea [cytosol]
   Genes: glpF [b3927]

152. Xanthine transport in via proton symport (periplasm)
   H+ [periplasm] + Xanthine [periplasm] -> H+ [cytosol] + Xanthine [cytosol]
   Genes: xanP [b3654] or xanQ [b2882] or uacT [b2888]

153. Sn-Glycerol 3-phosphate transport via ABC system (periplasm), EC 3.6.3.20
   ATP [cytosol] + H2O [cytosol] + Glycerol 3-phosphate [periplasm] -> H+ [cytosol] + Glycerol 3-phosphate [cytosol] + ADP [cytosol] + Phosphate [cytosol]
   Genes: ugpB [b3453] and ugpA [b3452] and ugpE [b3451] and ugpC [b3450]

154. 3-phenylpropionate transport via proton symport, reversible (periplasm)
   Phenylpropanoate [periplasm] + H+ [periplasm] <-> H+ [cytosol] + Phenylpropanoate [cytosol]
   Genes: hcaT [b2536]

155. Aerobactin transport via ABC system (periplasm)
   ATP [cytosol] + Aerobactin [periplasm] + H2O [cytosol] -> H+ [cytosol] + ADP [cytosol] + Phosphate [cytosol] + Aerobactin [cytosol]
   Genes: fhuB [b0153] and fhuC [b0151] and fhuD [b0152]

156. Arsenite efflux via ATP hydrolysis (periplasm), EC 3.6.3.16
   Arsenite [cytosol] + ATP [cytosol] + H2O [cytosol] -> H+ [cytosol] + ADP [cytosol] + Phosphate [cytosol] + Arsenite [periplasm]
   Genes: arsB [b3502]

157. D-galactose transport via ABC system (periplasm), EC 3.6.3.17
   D-Galactose [periplasm] + ATP [cytosol] + H2O [cytosol] -> H+ [cytosol] + ADP [cytosol] + Phosphate [cytosol] + D-Galactose [cytosol]
   Genes: (mglA [b2149] and mglC [b2148] and mglB [b2150]) or (ytfR [b4485] and ytfQ [b4227] and ytfT [b4230] and yjfF [b4231])

158. Guanine transport in via proton symport (periplasm)
   H+ [periplasm] + Guanine [periplasm] -> H+ [cytosol] + Guanine [cytosol]
   Genes: xanP [b3654]

159. 3-(3-hydroxyphenyl)propionate transport via proton symport, reversible (periplasm)
   H+ [periplasm] + 3-(3-hydroxy-phenyl)propionate [periplasm] <-> H+ [cytosol] + 3-(3-hydroxy-phenyl)propionate [cytosol]
   Genes: mhpT [b0353]

160. H2s transport (periplasm)
   Hydrogen sulfide [cytosol] -> Hydrogen sulfide [periplasm]
   Genes: none (spontaneous)

161. D-mannose transport via PEP:Pyr PTS (periplasm)
   Phosphoenolpyruvate [cytosol] + D-Mannose [periplasm] -> D-Mannose 6-phosphate [cytosol] + Pyruvate [cytosol]
   Genes: ptsI [b2416] and manY [b1818] and manZ [b1819] and manX [b1817] and ptsH [b2415]

162. Cellobiose transport via PEPPyr PTS
   Phosphoenolpyruvate [cytosol] + Cellobiose [extracellular space] -> 6-Phospho-beta-D-glucosyl-(1,4)-D-glucose [cytosol] + Pyruvate [cytosol]
   Genes: (ptsI [b2416] and ascF [b2715] and ptsH [b2415]) or (chbC [b1737] and chbB [b1738] and chbA [b1736] and ptsI [b2416] and ptsH [b2415])

163. Maltose transport via PEP:Pyr PTS (periplasm)
   Phosphoenolpyruvate [cytosol] + Maltose [periplasm] -> Maltose 6'-phosphate [cytosol] + Pyruvate [cytosol]
   Genes: ptsH [b2415] and malX [b1621] and crr [b2417] and ptsI [b2416]

164. Fructose transport via PEP:Pyr PTS (f6p generating) (periplasm)
   Phosphoenolpyruvate [cytosol] + D-Fructose [periplasm] -> D-Fructose 6-phosphate [cytosol] + Pyruvate [cytosol]
   Genes: manZ [b1819] and manX [b1817] and manY [b1818] and ptsI [b2416] and ptsH [b2415]

165. Glucose-6-phosphate transport via phosphate antiport (periplasm)
   D-Glucose 6-phosphate [periplasm] + 2 Phosphate [cytosol] -> D-Glucose 6-phosphate [cytosol] + 2 Phosphate [periplasm]
   Genes: uhpT [b3666]

166. D-cysteine uptake via ABC system (periplasm)
   ATP [cytosol] + H2O [cytosol] + D-Cysteine [periplasm] -> H+ [cytosol] + ADP [cytosol] + Phosphate [cytosol] + D-Cysteine [cytosol]

167. D-glucose transport via ABC system (periplasm), EC 3.6.3.17
   ATP [cytosol] + H2O [cytosol] + D-Glucose [periplasm] -> H+ [cytosol] + ADP [cytosol] + Phosphate [cytosol] + D-Glucose [cytosol]
   Genes: mglC [b2148] and mglA [b2149] and mglB [b2150]

168. L-homoserineserine efflux via proton symport
   H+ [periplasm] + L-Homoserine [cytosol] -> H+ [cytosol] + L-Homoserine [periplasm]
   Genes: rhtA [b0813] or rhtB [b3824]

169. O-Acetyl-L-serine export via facilitated transport
   O-Acetyl-L-serine [cytosol] -> O-Acetyl-L-serine [periplasm]
   Genes: eamB [b2578] or eamA [b1533]

170. 2-Acyl-sn-glycero-3-phosphoethanolamine (n-C12:0) transporter via facilitated diffusion (periplasm)
   2-Acyl-sn-glycero-3-phosphoethanolamine (n-C12:0) [periplasm] -> 2-Acyl-sn-glycero-3-phosphoethanolamine (n-C12:0) [cytosol]
   Genes: lplT [b2835]

171. Sn-glycerol-3-phosphoglycerol transport via ABC system (periplasm)
   ATP [cytosol] + H2O [cytosol] + Glycerophosphoglycerol [periplasm] -> H+ [cytosol] + Glycerophosphoglycerol [cytosol] + ADP [cytosol] + Phosphate [cytosol]
   Genes: ugpB [b3453] and ugpC [b3450] and ugpE [b3451] and ugpA [b3452]

172. Sn-glycerol-3-phosphoethanolamine transport via ABC system (periplasm)
   ATP [cytosol] + H2O [cytosol] + Sn-Glycero-3-phospho-1-inositol [periplasm] -> H+ [cytosol] + ADP [cytosol] + Phosphate [cytosol] + Sn-Glycero-3-phospho-1-inositol [cytosol]
   Genes: ugpB [b3453] and ugpC [b3450] and ugpE [b3451] and ugpA [b3452]

173. Sn-glycerol-3-phosphoserine transport via ABC system (periplasm)
   ATP [cytosol] + H2O [cytosol] + Glycerophosphoserine [periplasm] -> H+ [cytosol] + Glycerophosphoserine [cytosol] + ADP [cytosol] + Phosphate [cytosol]
   Genes: ugpB [b3453] and ugpC [b3450] and ugpE [b3451] and ugpA [b3452]

174. 2-Acyl-sn-glycero-3-phosphatidate (n-C12:0) transporter via facilitated diffusion (periplasm)
   2-dodecanoyl-sn-glycerol 3-phosphate [periplasm] -> 2-dodecanoyl-sn-glycerol 3-phosphate [cytosol]
   Genes: lplT [b2835]

175. 2-Acyl-sn-glycero-3-phosphoglycerol (n-C18:0) transporter via facilitated diffusion (periplasm)
   2-Acyl-sn-glycero-3-phosphoglycerol (n-C18:0) [periplasm] -> 2-Acyl-sn-glycero-3-phosphoglycerol (n-C18:0) [cytosol]
   Genes: lplT [b2835]

176. D-alanyl-D-alanine (DalaDala) transport via ABC system (periplasm)
   D-Alanyl-D-alanine [periplasm] + ATP [cytosol] + H2O [cytosol] -> H+ [cytosol] + ADP [cytosol] + Phosphate [cytosol] + D-Alanyl-D-alanine [cytosol]
   Genes: (dppF [b3540] and dppC [b3542] and dppA [b3544] and dppB [b3543] and dppD [b3541]) or (ddpC [b1485] and ddpB [b1486] and ddpA [b1487] and ddpF [b1483] and ddpD [b1484])

177. Hexanoate transport via proton symport, reversible (periplasm)
   H+ [periplasm] + Hexanoate (n-C6:0) [periplasm] <-> H+ [cytosol] + Hexanoate (n-C6:0) [cytosol]
   Genes: atoE [b2223]

178. Sn-glycerol-3-phosphoethanolamine transport via ABC system (periplasm)
   Sn-Glycero-3-phosphoethanolamine [periplasm] + ATP [cytosol] + H2O [cytosol] -> H+ [cytosol] + ADP [cytosol] + Phosphate [cytosol] + Sn-Glycero-3-phosphoethanolamine [cytosol]
   Genes: ugpB [b3453] and ugpC [b3450] and ugpE [b3451] and ugpA [b3452]

179. Sn-glycerol-3-phosphocholine transport via ABC system (periplasm)
   ATP [cytosol] + Sn-Glycero-3-phosphocholine [periplasm] + H2O [cytosol] -> H+ [cytosol] + Sn-Glycero-3-phosphocholine [cytosol] + ADP [cytosol] + Phosphate [cytosol]
   Genes: ugpB [b3453] and ugpC [b3450] and ugpE [b3451] and ugpA [b3452]

180. L-Prolinylglycine (Pro-Gly) transport via ABC system (periplasm)
   ATP [cytosol] + L-Prolinylglycine [periplasm] + H2O [cytosol] -> H+ [cytosol] + L-Prolinylglycine [cytosol] + ADP [cytosol] + Phosphate [cytosol]
   Genes: dppD [b3541] and dppC [b3542] and dppA [b3544] and dppF [b3540] and dppB [b3543]

181. 2-Acyl-sn-glycero-3-phosphoglycerol (n-C14:0) transporter via facilitated diffusion (periplasm)
   2-Acyl-sn-glycero-3-phosphoglycerol (n-C14:0) [periplasm] -> 2-Acyl-sn-glycero-3-phosphoglycerol (n-C14:0) [cytosol]
   Genes: lplT [b2835]

182. 2-Acyl-sn-glycero-3-phosphoglycerol (n-C16:0) transporter via facilitated diffusion (periplasm)
   2-Acyl-sn-glycero-3-phosphoglycerol (n-C16:0) [periplasm] -> 2-Acyl-sn-glycero-3-phosphoglycerol (n-C16:0) [cytosol]
   Genes: lplT [b2835]

183. 2-Acyl-sn-glycero-3-phosphoglycerol (n-C14:1) transporter via facilitated diffusion (periplasm)
   2-Acyl-sn-glycero-3-phosphoglycerol (n-C14:1) [periplasm] -> 2-Acyl-sn-glycero-3-phosphoglycerol (n-C14:1) [cytosol]
   Genes: lplT [b2835]

184. 2-Acyl-sn-glycero-3-phosphoglycerol (n-C16:1) transporter via facilitated diffusion (periplasm)
   2-Acyl-sn-glycero-3-phosphoglycerol (n-C16:1) [periplasm] -> 2-Acyl-sn-glycero-3-phosphoglycerol (n-C16:1) [cytosol]
   Genes: lplT [b2835]

185. 2-Acyl-sn-glycero-3-phosphoglycerol (n-C18:1) transporter via facilitated diffusion (periplasm)
   2-Acyl-sn-glycero-3-phosphoglycerol (n-C18:1) [periplasm] -> 2-Acyl-sn-glycero-3-phosphoglycerol (n-C18:1) [cytosol]
   Genes: lplT [b2835]

186. Phosphatidylglycerol transport via ABC system (n-C16:1, periplasm)
   Phosphatidylglycerol (dihexadec-9-enoyl, n-C16:1) [cytosol] + ATP [cytosol] + H2O [cytosol] -> H+ [cytosol] + ADP [cytosol] + Phosphate [cytosol] + Phosphatidylglycerol (dihexadec-9-enoyl, n-C16:1) [periplasm]
   Genes: msbA [b0914]

187. Phosphatidylglycerophosphate transport via ABC system (n-C12:0, periplasm)
   ATP [cytosol] + H2O [cytosol] + Phosphatidylglycerophosphate (didodecanoyl, n-C12:0) [cytosol] -> H+ [cytosol] + ADP [cytosol] + Phosphate [cytosol] + Phosphatidylglycerophosphate (didodecanoyl, n-C12:0) [periplasm]
   Genes: msbA [b0914]

188. Phosphatidylglycerophosphate transport via ABC system (n-C16:1, periplasm)
   ATP [cytosol] + Phosphatidylglycerophosphate (dihexadec-9-enoyl, n-C16:1) [cytosol] + H2O [cytosol] -> H+ [cytosol] + ADP [cytosol] + Phosphate [cytosol] + Phosphatidylglycerophosphate (dihexadec-9-enoyl, n-C16:1) [periplasm]
   Genes: msbA [b0914]

189. Phosphatidylglycerophosphate transport via ABC system (n-C18:1, periplasm)
   ATP [cytosol] + H2O [cytosol] + Phosphatidylglycerophosphate (dioctadec-11-enoyl, n-C18:1) [cytosol] -> H+ [cytosol] + ADP [cytosol] + Phosphate [cytosol] + Phosphatidylglycerophosphate (dioctadec-11-enoyl, n-C18:1) [periplasm]
   Genes: msbA [b0914]

190. Phosphatidate transport via ABC system (n-C12:0, periplasm)
   ATP [cytosol] + H2O [cytosol] + 1,2-didodecanoyl-sn-glycerol 3-phosphate [cytosol] -> H+ [cytosol] + ADP [cytosol] + Phosphate [cytosol] + 1,2-didodecanoyl-sn-glycerol 3-phosphate [periplasm]
   Genes: msbA [b0914]

191. Phosphatidate transport via ABC system (n-C16:0, periplasm)
   1,2-dihexadecanoyl-sn-glycerol 3-phosphate [cytosol] + ATP [cytosol] + H2O [cytosol] -> H+ [cytosol] + ADP [cytosol] + Phosphate [cytosol] + 1,2-dihexadecanoyl-sn-glycerol 3-phosphate [periplasm]
   Genes: msbA [b0914]

192. Phosphatidate transport via ABC system (n-C18:1, periplasm)
   1,2-dioctadec-11-enoyl-sn-glycerol 3-phosphate [cytosol] + ATP [cytosol] + H2O [cytosol] -> H+ [cytosol] + ADP [cytosol] + Phosphate [cytosol] + 1,2-dioctadec-11-enoyl-sn-glycerol 3-phosphate [periplasm]
   Genes: msbA [b0914]

193. 1,2 diacylglycerol transport via flipping (periplasm to cytoplasm, n-C14:1)
   1,2-Diacyl-sn-glycerol (ditetradec-7-enoyl, n-C14:1) [periplasm] -> 1,2-Diacyl-sn-glycerol (ditetradec-7-enoyl, n-C14:1) [cytosol]

194. Phosphatidylglycerol transport via ABC system (n-C16:0, periplasm)
   ATP [cytosol] + Phosphatidylglycerol (dihexadecanoyl, n-C16:0) [cytosol] + H2O [cytosol] -> H+ [cytosol] + ADP [cytosol] + Phosphate [cytosol] + Phosphatidylglycerol (dihexadecanoyl, n-C16:0) [periplasm]
   Genes: msbA [b0914]

195. Phosphatidylglycerophosphate transport via ABC system (n-C14:0, periplasm)
   ATP [cytosol] + Phosphatidylglycerophosphate (ditetradecanoyl, n-C14:0) [cytosol] + H2O [cytosol] -> H+ [cytosol] + ADP [cytosol] + Phosphate [cytosol] + Phosphatidylglycerophosphate (ditetradecanoyl, n-C14:0) [periplasm]
   Genes: msbA [b0914]

196. D-glucosamine transport via PEP:Pyr PTS (periplasm)
   Phosphoenolpyruvate [cytosol] + D-Glucosamine [periplasm] -> D-Glucosamine 6-phosphate [cytosol] + Pyruvate [cytosol]
   Genes: manX [b1817] and ptsI [b2416] and ptsH [b2415] and manZ [b1819] and manY [b1818]

197. D-lactate transport via proton symport (periplasm)
   H+ [periplasm] + D-Lactate [periplasm] <-> H+ [cytosol] + D-Lactate [cytosol]
   Genes: lldP [b3603] or glcA [b2975]

198. (S)-Propane-1,2-diol facilitated transport (periplasm)
   (S)-Propane-1,2-diol [periplasm] <-> (S)-Propane-1,2-diol [cytosol]

199. Hydrogen transport diffusion (periplasm)
   Hydrogen [periplasm] <-> Hydrogen [cytosol]
   Genes: none (spontaneous)

200. KDO(2)-lipid IV A transport via ABC system (periplasm)
   ATP [cytosol] + H2O [cytosol] + KDO(2)-lipid IV(A) [cytosol] -> H+ [cytosol] + ADP [cytosol] + Phosphate [cytosol] + KDO(2)-lipid IV(A) [periplasm]
   Genes: msbA [b0914]

201. (R)-Propane-1,2-diol facilitated transport (periplasm)
   (R)-Propane-1,2-diol [periplasm] <-> (R)-Propane-1,2-diol [cytosol]

202. D-Glucosamine 6-phosphate transport via phosphate antiport (periplasm)
   2 Phosphate [cytosol] + D-Glucosamine 6-phosphate [periplasm] -> D-Glucosamine 6-phosphate [cytosol] + 2 Phosphate [periplasm]
   Genes: uhpT [b3666]

203. Fructose-6-phosphate transport via phosphate antiport (periplasm)
   2 Phosphate [cytosol] + D-Fructose 6-phosphate [periplasm] -> D-Fructose 6-phosphate [cytosol] + 2 Phosphate [periplasm]
   Genes: uhpT [b3666]

204. Propanal transport via channel (periplasm)
   Propanal [cytosol] <-> Propanal [periplasm]

205. 1,2 diacylglycerol transport via flipping (periplasm to cytoplasm, n-C14:0)
   1,2-Diacyl-sn-glycerol (ditetradecanoyl, n-C14:0) [periplasm] -> 1,2-Diacyl-sn-glycerol (ditetradecanoyl, n-C14:0) [cytosol]

206. 1,2 diacylglycerol transport via flipping (periplasm to cytoplasm, n-C16:0)
   1,2-Diacyl-sn-glycerol (dihexadecanoyl, n-C16:0) [periplasm] -> 1,2-Diacyl-sn-glycerol (dihexadecanoyl, n-C16:0) [cytosol]

207. 1,2 diacylglycerol transport via flipping (periplasm to cytoplasm, n-C18:0)
   1,2-Diacyl-sn-glycerol (dioctadecanoyl, n-C18:0) [periplasm] -> 1,2-Diacyl-sn-glycerol (dioctadecanoyl, n-C18:0) [cytosol]

208. Phosphatidylethanolamine transport via ABC system (n-C14:1, periplasm)
   ATP [cytosol] + Phosphatidylethanolamine (ditetradec-7-enoyl, n-C14:1) [cytosol] + H2O [cytosol] -> H+ [cytosol] + ADP [cytosol] + Phosphate [cytosol] + Phosphatidylethanolamine (ditetradec-7-enoyl, n-C14:1) [periplasm]
   Genes: msbA [b0914]

209. Phosphatidylethanolamine transport via ABC system (n-C16:0, periplasm)
   ATP [cytosol] + Phosphatidylethanolamine (dihexadecanoyl, n-C16:0) [cytosol] + H2O [cytosol] -> H+ [cytosol] + ADP [cytosol] + Phosphate [cytosol] + Phosphatidylethanolamine (dihexadecanoyl, n-C16:0) [periplasm]
   Genes: msbA [b0914]

210. Phosphatidylethanolamine transport via ABC system (n-C16:1, periplasm)
   ATP [cytosol] + H2O [cytosol] + Phosphatidylethanolamine (dihexadec-9enoyl, n-C16:1) [cytosol] -> H+ [cytosol] + ADP [cytosol] + Phosphate [cytosol] + Phosphatidylethanolamine (dihexadec-9enoyl, n-C16:1) [periplasm]
   Genes: msbA [b0914]

211. Phosphatidylglycerol transport via ABC system (n-C14:0, periplasm)
   ATP [cytosol] + H2O [cytosol] + Phosphatidylglycerol (ditetradecanoyl, n-C14:0) [cytosol] -> H+ [cytosol] + ADP [cytosol] + Phosphate [cytosol] + Phosphatidylglycerol (ditetradecanoyl, n-C14:0) [periplasm]
   Genes: msbA [b0914]

212. Phosphatidylglycerol transport via ABC system (n-C14:1, periplasm)
   ATP [cytosol] + H2O [cytosol] + Phosphatidylglycerol (ditetradec-7-enoyl, n-C14:1) [cytosol] -> H+ [cytosol] + Phosphatidylglycerol (ditetradec-7-enoyl, n-C14:1) [periplasm] + ADP [cytosol] + Phosphate [cytosol]
   Genes: msbA [b0914]

213. Phosphatidylglycerol transport via ABC system (n-C18:0, periplasm)
   ATP [cytosol] + Phosphatidylglycerol (dioctadecanoyl, n-C18:0) [cytosol] + H2O [cytosol] -> H+ [cytosol] + ADP [cytosol] + Phosphate [cytosol] + Phosphatidylglycerol (dioctadecanoyl, n-C18:0) [periplasm]
   Genes: msbA [b0914]

214. Phosphatidylglycerol transport via ABC system (n-C18:1, periplasm)
   ATP [cytosol] + H2O [cytosol] + Phosphatidylglycerol (dioctadec-11-enoyl, n-C18:1) [cytosol] -> H+ [cytosol] + ADP [cytosol] + Phosphate [cytosol] + Phosphatidylglycerol (dioctadec-11-enoyl, n-C18:1) [periplasm]
   Genes: msbA [b0914]

215. Phosphatidylglycerophosphate transport via ABC system (n-C14:1, periplasm)
   Phosphatidylglycerophosphate (ditetradec-7-enoyl, n-C14:1) [cytosol] + ATP [cytosol] + H2O [cytosol] -> H+ [cytosol] + ADP [cytosol] + Phosphate [cytosol] + Phosphatidylglycerophosphate (ditetradec-7-enoyl, n-C14:1) [periplasm]
   Genes: msbA [b0914]

216. Phosphatidylglycerophosphate transport via ABC system (n-C16:0, periplasm)
   ATP [cytosol] + Phosphatidylglycerophosphate (dihexadecanoyl, n-C16:0) [cytosol] + H2O [cytosol] -> H+ [cytosol] + Phosphatidylglycerophosphate (dihexadecanoyl, n-C16:0) [periplasm] + ADP [cytosol] + Phosphate [cytosol]
   Genes: msbA [b0914]

217. Phosphatidylglycerophosphate transport via ABC system (n-C18:0, periplasm)
   ATP [cytosol] + H2O [cytosol] + Phosphatidylglycerophosphate (dioctadecanoyl, n-C18:0) [cytosol] -> H+ [cytosol] + ADP [cytosol] + Phosphate [cytosol] + Phosphatidylglycerophosphate (dioctadecanoyl, n-C18:0) [periplasm]
   Genes: msbA [b0914]

218. Phosphatidate transport via ABC system (n-C14:0, periplasm)
   1,2-ditetradecanoyl-sn-glycerol 3-phosphate [cytosol] + ATP [cytosol] + H2O [cytosol] -> H+ [cytosol] + ADP [cytosol] + Phosphate [cytosol] + 1,2-ditetradecanoyl-sn-glycerol 3-phosphate [periplasm]
   Genes: msbA [b0914]

219. 1,2 diacylglycerol transport via flipping (periplasm to cytoplasm, n-C12:0)
   1,2-Diacyl-sn-glycerol (didodecanoyl, n-C12:0) [periplasm] -> 1,2-Diacyl-sn-glycerol (didodecanoyl, n-C12:0) [cytosol]

220. Phosphatidylglycerol transport via ABC system (n-C12:0, periplasm)
   Phosphatidylglycerol (didodecanoyl, n-C12:0) [cytosol] + ATP [cytosol] + H2O [cytosol] -> H+ [cytosol] + ADP [cytosol] + Phosphate [cytosol] + Phosphatidylglycerol (didodecanoyl, n-C12:0) [periplasm]
   Genes: msbA [b0914]

221. Phosphatidylethanolamine transport via ABC system (n-C14:0, periplasm)
   ATP [cytosol] + H2O [cytosol] + Phosphatidylethanolamine (ditetradecanoyl, n-C14:0) [cytosol] -> H+ [cytosol] + Phosphatidylethanolamine (ditetradecanoyl, n-C14:0) [periplasm] + ADP [cytosol] + Phosphate [cytosol]
   Genes: msbA [b0914]

222. 2-Acyl-sn-glycero-3-phosphoethanolamine (n-C18:1) transporter via facilitated diffusion (periplasm)
   2-Acyl-sn-glycero-3-phosphoethanolamine (n-C18:1) [periplasm] -> 2-Acyl-sn-glycero-3-phosphoethanolamine (n-C18:1) [cytosol]
   Genes: lplT [b2835]

223. 2-Acyl-sn-glycero-3-phosphatidate (n-C14:0) transporter via facilitated diffusion (periplasm)
   2-tetradecanoyl-sn-glycerol 3-phosphate [periplasm] -> 2-tetradecanoyl-sn-glycerol 3-phosphate [cytosol]
   Genes: lplT [b2835]

224. 2-Acyl-sn-glycero-3-phosphatidate (n-C16:0) transporter via facilitated diffusion (periplasm)
   2-hexadecanoyl-sn-glycerol 3-phosphate [periplasm] -> 2-hexadecanoyl-sn-glycerol 3-phosphate [cytosol]
   Genes: lplT [b2835]

225. 2-Acyl-sn-glycero-3-phosphatidate (n-C18:0) transporter via facilitated diffusion (periplasm)
   2-octadecanoyl-sn-glycerol 3-phosphate [periplasm] -> 2-octadecanoyl-sn-glycerol 3-phosphate [cytosol]
   Genes: lplT [b2835]

226. 2-Acyl-sn-glycero-3-phosphatidate (n-C14:1) transporter via facilitated diffusion (periplasm)
   2-tetradec-7-enoyl-sn-glycerol 3-phosphate [periplasm] -> 2-tetradec-7-enoyl-sn-glycerol 3-phosphate [cytosol]
   Genes: lplT [b2835]

227. 2-Acyl-sn-glycero-3-phosphoethanolamine (n-C14:0) transporter via facilitated diffusion (periplasm)
   2-Acyl-sn-glycero-3-phosphoethanolamine (n-C14:0) [periplasm] -> 2-Acyl-sn-glycero-3-phosphoethanolamine (n-C14:0) [cytosol]
   Genes: lplT [b2835]

228. 2-Acyl-sn-glycero-3-phosphoethanolamine (n-C16:0) transporter via facilitated diffusion (periplasm)
   2-Acyl-sn-glycero-3-phosphoethanolamine (n-C16:0) [periplasm] -> 2-Acyl-sn-glycero-3-phosphoethanolamine (n-C16:0) [cytosol]
   Genes: lplT [b2835]

229. 2-Acyl-sn-glycero-3-phosphoethanolamine (n-C18:0) transporter via facilitated diffusion (periplasm)
   2-Acyl-sn-glycero-3-phosphoethanolamine (n-C18:0) [periplasm] -> 2-Acyl-sn-glycero-3-phosphoethanolamine (n-C18:0) [cytosol]
   Genes: lplT [b2835]

230. 2-Acyl-sn-glycero-3-phosphoethanolamine (n-C14:1) transporter via facilitated diffusion (periplasm)
   2-Acyl-sn-glycero-3-phosphoethanolamine (n-C14:1) [periplasm] -> 2-Acyl-sn-glycero-3-phosphoethanolamine (n-C14:1) [cytosol]
   Genes: lplT [b2835]

231. 2-Acyl-sn-glycero-3-phosphoethanolamine (n-C16:1) transporter via facilitated diffusion (periplasm)
   2-Acyl-sn-glycero-3-phosphoethanolamine (n-C16:1) [periplasm] -> 2-Acyl-sn-glycero-3-phosphoethanolamine (n-C16:1) [cytosol]
   Genes: lplT [b2835]

232. 2-Acyl-sn-glycero-3-phosphatidate (n-C16:1) transporter via facilitated diffusion (periplasm)
   2-hexadec-9-enoyl-sn-glycerol 3-phosphate [periplasm] -> 2-hexadec-9-enoyl-sn-glycerol 3-phosphate [cytosol]
   Genes: lplT [b2835]

233. 2-Acyl-sn-glycero-3-phosphatidate (n-C18:1) transporter via facilitated diffusion (periplasm)
   2-octadec-11-enoyl-sn-glycerol 3-phosphate [periplasm] -> 2-octadec-11-enoyl-sn-glycerol 3-phosphate [cytosol]
   Genes: lplT [b2835]

234. 2-Acyl-sn-glycero-3-phosphoglycerol (n-C12:0) transporter via facilitated diffusion (periplasm)
   2-Acyl-sn-glycero-3-phosphoglycerol (n-C12:0) [periplasm] -> 2-Acyl-sn-glycero-3-phosphoglycerol (n-C12:0) [cytosol]
   Genes: lplT [b2835]